One subsystem of 1809.26 (emmamglass/ProbioticsAndWomensHealth), a genome-scale metabolic model of Mycobacterium ulcerans: 5 reactions and 18 genes.
The model file names no subsystems; reactions are grouped by the subsystem or pathway that their identifiers have in BiGG, VMH, KEGG or MetaCyc, so a group may be only a fragment of its pathway.
The model names genes by KEGG entries, such as mmi:MMAR_2084. These are probably homologs, not this organism's own genes.

1. ethylnitronate:oxygen 2-oxidoreductase (nitrite-forming), EC 1.13.12.16
   Ethylnitronate + FMNH2 + O2 + H+ <=> Acetaldehyde + Nitrite + H2O + FMN  (cytosol)
   Genes: mmi:MMAR_2084 or dbr:Deba_1492 or mul:MUL_2153 or reh:H16_B0658 or mul:MUL_1961 or abut:Ami103574_14870

2. ammonium-hydroxide:NADP+ oxidoreductase, EC 1.7.1.4
   3 NADH + 4 H+ + Nitrite => NH4OH + H2O + 3 NAD  (cytosol)
   Genes: tmo:TMO_2148 or mmi:MMAR_0516 or pig:EGT29_24370 or mmae:MMARE11_04730

3. reduced ferredoxin:dinitrogen oxidoreductase (ATP-hydrolysing), EC 1.18.6.1
   N2 + 16 H2O + 16 ATP + 8 Reducedferredoxin <=> 16 ADP + 16 Phosphate + 2 NH3 + 6 H+ + 8 Oxidizedferredoxin + H2  (cytosol)
   Genes: rpe:RPE_3190 or geo:Geob_2455 or cpat:CLPA_c33550

4. Cyanate Lyase, EC 4.2.1.104
   Cyanate + H+ + H2CO3 <=> CO2 + Carbamate  (cytosol)
   Genes: mul:MUL_0711

5. ATP:carbamate phosphotransferase, EC 2.7.2.2
   Carbamate + ATP <=> ADP + Carbamoylphosphate  (cytosol)
   Genes: haxi:HAALTHF_04080n or mul:MUL_1783 or mul:MUL_1784 or fsy:FsymDg_3316

Genes: mmi:MMAR_2084, dbr:Deba_1492, mul:MUL_2153, reh:H16_B0658, mul:MUL_1961, abut:Ami103574_14870, rpe:RPE_3190, geo:Geob_2455, cpat:CLPA_c33550, tmo:TMO_2148, mmi:MMAR_0516, pig:EGT29_24370, mmae:MMARE11_04730, haxi:HAALTHF_04080n, mul:MUL_1783, mul:MUL_1784, fsy:FsymDg_3316, mul:MUL_0711

Subsystem: Nitrogen metabolism